1074049.0 (lanl/friendlyNets), a genome-scale metabolic model of Candidatus Burkholderia crenata: subsystems with one or two reactions
The model file names no subsystems; reactions are grouped by the subsystem or pathway that their identifiers have in BiGG, VMH, KEGG or MetaCyc, so a group may be only a fragment of its pathway.

Lysine degradation
1. L-lysine carboxy-lyase (cadaverine-forming), EC 4.1.1.18
   L-Lysine + H+ -> CO2 + Cadaverine  (cytosol)
   Genes: WP_050381094.1
2. 6-Amino-2-oxohexanoate cyclation
   2-Oxo-6-aminocaproate -> delta1-Piperideine-2-carboxylate + H2O + H+  (cytosol)

Pentose and glucuronate interconversions
1. UTP:alpha-D-glucose-1-phosphate uridylyltransferase, EC 2.7.7.9
   UTP + Glucose-1-phosphate -> PPi + UDP-glucose  (cytosol)
   Genes: WP_050380203.1
2. UDP-glucose:NAD+ 6-oxidoreductase, EC 1.1.1.22
   2 NAD + UDP-glucose + H2O <-> 2 NADH + UDPglucuronate + 3 H+  (cytosol)
   Genes: WP_050380798.1

superpathway of (Kdo)2-lipid A biosynthesis
1. D-arabinose-5-phosphate aldose-ketose-isomerase, EC 5.3.1.13
   D-Arabinose5-phosphate <-> D-Ribulose5-phosphate  (cytosol)
   Genes: WP_050381690.1

(aminomethyl)phosphonate degradation
1. diphosphate phosphohydrolase, EC 3.6.1.1
   H2O + PPi -> 2 Phosphate + H+  (cytosol)
   Genes: WP_050381207.1

Lipid A-core biosynthesis (E. coli K-12)
1. heptosyltransferase I (LPS core synthesis), EC 2.4.-.-
   kdo2-lipid a + ADP-L-glycero-D-manno-heptose + 3 H+ <-> heptosyl-kdo2-lipidA + ADP  (cytosol)
   Genes: WP_050382323.1 or WP_050380371.1
2. heptosyltransferase II (LPS core synthesis), EC 2.-.-.-
   ADP-L-glycero-D-manno-heptose + heptosyl-kdo2-lipidA <-> heptosyl-heptosyl-kdo2-lipidA + ADP  (cytosol)
   Genes: WP_050382095.1

Inositol phosphate metabolism
1. 1D-myo-Inositol 1-phosphate phosphohydrolase, EC 3.1.3.25
   Inositol 1-phosphate + H2O -> L-Inositol + Phosphate  (cytosol)
   Genes: WP_050381084.1
2. 1D-myo-Inositol 4-phosphate phosphohydrolase, EC 3.1.3.25
   Inositol 4-phosphate + H2O -> Phosphate + L-Inositol  (cytosol)
   Genes: WP_050381084.1

Glycerophospholipid metabolism
1. sn-Glycerol-3-phosphate:NADP+ 2-oxidoreductase, EC 1.1.1.94
   NADP + Glycerol-3-phosphate <-> NADPH + H+ + Glycerone-phosphate  (cytosol)
   Genes: WP_050380320.1
2. sn-Glycerol-3-phosphate:NAD+ 2-oxidoreductase, EC 1.1.1.8, 1.1.1.94
   NAD + Glycerol-3-phosphate <-> NADH + H+ + Glycerone-phosphate  (cytosol)
   Genes: WP_050380320.1

L-lysine biosynthesis I
1. L-Aspartate-4-semialdehyde hydro-lyase (adding pyruvate and cyclizing), EC 4.2.1.52
   L-Aspartate4-semialdehyde + Pyruvate -> Dihydrodipicolinate + 2 H2O + H+  (cytosol)
   Genes: WP_050382267.1

superoxide radicals degradation
1. Superoxide:superoxide oxidoreductase, EC 1.15.1.1
   O2 + H2O2 -> 2 O2- + 2 H+  (cytosol)
   Genes: WP_082191790.1 or WP_050382374.1

Benzoate degradation
1. Succinyl-CoA:3-oxoadipate CoA-transferase, EC 2.8.3.6
   3-Oxoadipate + 5 H+ + Succinyl-CoA <-> 3-Oxoadipyl-CoA + Succinate  (cytosol)
   Genes: WP_050381651.1 or WP_050381652.1

Starch and sucrose metabolism
1. Trehalose-6-phosphate phosphohydrolase, EC 3.1.3.12
   Trehalose 6-phosphate + H2O -> TRHL + Phosphate  (cytosol)
   Genes: WP_050382775.1

Galactose metabolism
1. UDPglucose 4-epimerase, EC 5.1.3.2
   UDP-glucose <-> UDP-galactose  (cytosol)
   Genes: WP_050380353.1 or WP_050382412.1 or WP_050381835.1
2. Protein-N(pai)-phosphohistidine:sugar N(pai)-phosphotransferase, EC 2.7.1.69
   Dulcose + Protein N-pros-phosphohistidine <-> Protein histidine + Galactitol 1-phosphate  (cytosol)
   Genes: WP_050381786.1

Aminoacyl-tRNA biosynthesis
1. L-Proline:tRNA(Pro) ligase (AMP-forming), EC 6.1.1.15
   tRNA(Pro) + ATP + L-Proline -> L-Prolyl-tRNA(Pro) + PPi + AMP + 2 H+  (cytosol)
   Genes: WP_050381533.1

rubber biosynthesis
1. Farnesyl diphosphate:Isopentenyl diphosphate farnesyl cistransferase, EC 2.5.1.-
   Isopentenyldiphosphate + Farnesyldiphosphate -> trans,trans,cis-Geranylgeranyl diphosphate + PPi + H+  (cytosol)
   Genes: WP_050380704.1

glycerol degradation V
1. Phosphoenolpyruvate:glycerone phosphotransferase, EC 2.7.1.121
   Glycerone + Phosphoenolpyruvate <-> Pyruvate + Glycerone-phosphate  (cytosol)
   Genes: WP_050381785.1

ATP biosynthesis
1. F(1)-ATPase, EC 3.6.3.14, 7.1.2.2
   ADP [cytosol] + Phosphate [cytosol] + 4 H+ [extracellular space] <-> H2O [cytosol] + ATP [cytosol] + 3 H+ [cytosol]
   Genes: WP_050382340.1 or (WP_050382346.1 and WP_050382352.1 and WP_050382355.1 and WP_050382350.1 and WP_050382353.1 and WP_050382348.1) or WP_050382343.1 or WP_050382341.1
2. coupling factors (F0, F1 and CF1), EC 3.6.3.14, 7.1.2.2
   ADP [cytosol] + Phosphate [cytosol] + 4 H+ [extracellular space] -> H2O [cytosol] + ATP [cytosol] + 3 H+ [cytosol]

Tyrosine metabolism
1. 4-fumarylacetoacetate fumarylhydrolase, EC 3.7.1.2
   Acetoacetate + H+ + Fumarate <-> Fumarylacetoacetate + H2O  (cytosol)
   Genes: WP_050381762.1
2. L-tyrosine:pyruvate aminotransferase, EC 2.6.1.58
   Pyruvate + L-Tyrosine -> L-Alanine + p-hydroxyphenylpyruvate  (cytosol)

adenosylcobalamin biosynthesis II (aerobic)
1. S-adenosyl-L-methionine:uroporphyrinogen-III C-methyltransferase, EC 2.1.1.107
   S-Adenosyl-L-methionine + UroporphyrinogenIII <-> Precorrin 1 + S-Adenosyl-homocysteine + H+  (cytosol)
   Genes: WP_050381698.1
2. S-adenosyl-L-methionine:precorrin-1 C-methyltransferase, EC 2.1.1.107
   S-Adenosyl-L-methionine + Precorrin 1 <-> Precorrin 2 + S-Adenosyl-homocysteine  (cytosol)
   Genes: WP_050381698.1

D-Alanine metabolism
1. alanine racemase, EC 5.1.1.1
   L-Alanine <-> D-Alanine  (cytosol)
   Genes: WP_050380193.1
2. D-AlanineD-Alanine ligase (ADP-forming), EC 6.3.2.4
   ATP + 2 D-Alanine -> ADP + Phosphate + H+ + Ala-Ala  (cytosol)
   Genes: WP_050381581.1

catechol degradation to beta-ketoadipate
1. 5-oxo-2,5-dihydrofuran-2-acetate delta3-delat2-isomerase, EC 5.3.3.4
   Muconolactone <-> 3-oxoadipate-enol-lactone  (cytosol)
   Genes: WP_082191809.1

Butanoate metabolism
1. Acetoacetate:CoA ligase (AMP-forming), EC 6.2.1.16
   ATP + CoA + Acetoacetate -> PPi + AMP + H+ + Acetoacetyl-CoA  (cytosol)
   Genes: WP_050382896.1

aerobic respiration I (cytochrome c)
1. dihydronicotinamide adenine dinucleotide-coenzyme Q reductase, EC 1.6.5.2, 1.6.5.3, 1.6.5.9
   NADH + H+ + Ubiquinone-8 -> NAD + Ubiquinol-8  (cytosol)
   Genes: WP_050380342.1 or WP_050381459.1 or WP_050380743.1
2. fumarate reductase complex (i.e. FRD, involved in anaerobic respiration, repressed in aerobic respiration), EC 1.3.5.1, 1.3.99.1
   Succinate + Ubiquinone-8 <-> Fumarate + Ubiquinol-8  (cytosol)
   Genes: (WP_050382685.1 and WP_050382687.1) or WP_050382681.1 or WP_050382683.1

vancomycin resistance I
1. D-Ala-D-Ala dipeptidase, EC 3.4.13.22, 3.4.17.14
   Ala-Ala + H2O <-> 2 D-Alanine  (cytosol)
   Genes: WP_050381256.1

ophiobolin F biosynthesis
1. geranylgeranyl-diphosphate:isopentenyl-diphosphate transtransferase, EC 2.5.1.81
   Isopentenyldiphosphate + Geranylgeranyl diphosphate -> pendp + PPi + H+  (cytosol)
   Genes: WP_050382660.1

Tryptophan metabolism
1. N-Formyl-L-kynurenine amidohydrolase, EC 3.5.1.9
   N-Formylkynurenine + H2O <-> L-Kynurenine + Formate + H+  (cytosol)
   Genes: WP_050381424.1
2. rxn02989
   2-Amino-3-carboxymuconate semialdehyde -> H2O + Quinolinate  (cytosol)

enterobacterial common antigen biosynthesis
1. UDP-N-acetyl-D-glucosamine:undecaprenyl-phosphate N-acetyl-D-glucosamine phosphotransferase, EC 2.7.8.33
   UDP-N-acetylglucosamine + Undecaprenylphosphate <-> Undecaprenyl diphospho N-acetyl-glucosamine + UMP  (cytosol)
   Genes: WP_050380348.1 or WP_050381834.1

long-chain fatty acid activation
1. acyl-coenzyme A ligase, EC 6.2.1.3
   ocdca + ATP + CoA -> PPi + AMP + H+ + strcoa  (cytosol)
   Genes: WP_050382896.1
2. acyl-coenzyme A ligase, EC 6.2.1.3
   Myristic acid + ATP + CoA -> PPi + AMP + H+ + Myristoyl-CoA  (cytosol)
   Genes: WP_050382896.1

Carbon fixation pathways in prokaryotes
1. Succinate:(acceptor) oxidoreductase, EC 1.3.99.1
   Fumarate + FADH2 -> FAD + Succinate + H+  (cytosol)
   Genes: WP_050382687.1 or WP_050382685.1

Glycerolipid metabolism
1. Glycerol:NAD+ oxidoreductase, EC 1.1.1.-, 1.1.1.1, 1.1.1.21
   Glycerol + NAD <-> D-Glyceraldehyde + NADH + H+  (cytosol)
   Genes: WP_050382931.1
2. D-Glyceraldehyde:NAD+ oxidoreductase, EC 1.2.1.3
   H2O + NAD + D-Glyceraldehyde -> Glycerate + NADH + 2 H+  (cytosol)
   Genes: WP_050383011.1

trehalose biosynthesis I
1. UDPglucose:D-glucose-6-phosphate 1-alpha-D-glucosyltransferase, EC 2.4.1.15
   UDP-glucose + D-glucose-6-phosphate <-> UDP + Trehalose 6-phosphate  (cytosol)
   Genes: WP_050381422.1 or WP_082191926.1 or WP_050380396.1

superpathway of histidine, purine, and pyrimidine biosynthesis
1. (S)-dihydroorotate:quinone oxidoreductase, EC 1.3.3.1, 1.3.5.2
   S-Dihydroorotate + Ubiquinone-8 -> Orotate + Ubiquinol-8  (cytosol)
   Genes: WP_050381490.1

9-decynoate biosynthesis
1. acyl-[acyl-carrier-protein] synthetase  (n-C10:0), EC 6.2.1.20
   Decanoate + ATP + ACP -> PPi + AMP + H+ + Decanoyl-ACP  (cytosol)
   Genes: WP_004197638.1

pentose phosphate pathway (oxidative branch) I
1. D-glucose-6-phosphate:NADP+ 1-oxidoreductase, EC 1.1.1.363, 1.1.1.49
   NADP + D-glucose-6-phosphate <-> NADPH + H+ + 6-phospho-D-glucono-1-5-lactone  (cytosol)
   Genes: WP_050380908.1

thiamine diphosphate biosynthesis I (E. coli)
1. thiamin phosphate synthase, EC 2.5.1.3
   (2R,5Z)-4-methyl-5-[2-(phosphonatooxy)ethylidene]-2,5-dihydro-1,3-thiazole-2-carboxylate + 2 H+ + 4-Amino-2-methyl-5-diphosphomethylpyrimidine -> CO2 + PPi + Thiamine phosphate  (cytosol)
   Genes: WP_082191763.1

molybdenum cofactor biosynthesis
1. adenylyltransferase and sulfurtransferase MOCS3, EC 2.7.7.80
   Carboxyadenylated-MPT-synthases + PPi -> MPT-Synthases + ATP  (cytosol)
   Genes: WP_050380332.1
2. rxn45425_c0, EC 4.1.99.22
   A(H2) + S-Adenosyl-L-methionine + GTP <-> 5'-Deoxyadenosine + an oxidized electron carrier + (8S)-3',8-cyclo-7,8-dihydroguanosine 5'-triphosphate + L-Methionine + H+  (cytosol)
   Genes: WP_082191816.1

thiazole biosynthesis II (aerobic bacteria)
1. thiazole synthase, EC 2.8.1.10
   C-terminal Gly-Gly residue + 2 H2O + H+ + (2R,5Z)-4-methyl-5-[2-(phosphonatooxy)ethylidene]-2,5-dihydro-1,3-thiazole-2-carboxylate -> C-terminal Gly-NH-CH(2)-C(O)SH residue + 1-deoxy-D-xylulose5-phosphate + Iminoglycine  (cytosol)
   Genes: WP_050380495.1

cytidylyl molybdenum cofactor biosynthesis
1. molybdenum cofactor cytidylyltransferase, EC 2.7.7.76
   Mo-molybdopterin + CTP <-> MCD + PPi  (cytosol)
   Genes: WP_050381803.1

biotin biosynthesis II
1. L-lysine:8-amino-7-oxononanoate aminotransferase, EC 2.6.1.105
   L-Lysine + 8-Amino-7-oxononanoate <-> Allysine + 7-8-Diaminononanoate  (cytosol)
   Genes: WP_050381505.1

pyruvate fermentation to acetate and lactate I
1. pyruvate:NAD+ 2-oxidoreductase (CoA-acetylating), EC 1.2.1.-, 1.2.1.M10, 1.2.4.1
   NAD + CoA + Pyruvate -> NADH + CO2 + Acetyl-CoA  (cytosol)
   Genes: WP_050382031.1 or WP_082191880.1 or WP_050382032.1

methylerythritol phosphate pathway I
1. rxn43581_c0, EC 1.17.7.3
   Oxidized-flavodoxins + H2O + 1-Hydroxy-2-methyl-2-butenyl 4-diphosphate <-> 2-C-methyl-D-erythritol2-4-cyclodiphosphate + Reduced-flavodoxins + 2 H+  (cytosol)
   Genes: WP_050381955.1

Phosphonate and phosphinate metabolism
1. ATP:methylphosphonate 5-triphosphoribosyltransferase, EC 2.7.8.37
   (methyl)phosphonate + ATP -> RPnTP + Adenine  (cytosol)
   Genes: WP_050381904.1

lipoate biosynthesis and incorporation III (Bacillus)
1. octanoyl:GcvH transferase, EC 2.3.1.181
   Gcv-H + Octanoyl-ACP <-> N(6)-octanoyl-L-lysine residue + H+ + ACP  (cytosol)
   Genes: WP_050382463.1

Nitrogen metabolism
1. carbamate hydro-lyase, EC 3.5.1.110, 4.2.1.104
   Carbamate + 2 H+ -> CO2 + NH3  (cytosol)

L-lysine degradation VII
1. RXN-8243
   H2O2 + 2-Oxo-6-aminocaproate -> 5-Aminopentanoate + H2O + CO2  (cytosol)

pyridoxal 5'-phosphate biosynthesis II
1. pyridoxal 5'-phosphate synthase (glutamine hydrolyzing), EC 4.3.3.6
   L-Glutamine + ribose-5-phosphate + Glyceraldehyde3-phosphate -> 3 H2O + Phosphate + Pyridoxal phosphate + L-Glutamate + H+  (cytosol)

superpathway of fatty acid biosynthesis II (plant)
1. acetoacetyl-[acyl-carrier protein] reductase, EC 1.1.1.100
   NADPH + H+ + Acetoacetyl-ACP -> Beta-3-hydroxybutyryl-ACPs + NADP  (cytosol)

fatty acid elongation -- saturated
1. beta-hydroxybutyryl acyl carrier protein dehydrase, EC 4.2.1.58
   Beta-3-hydroxybutyryl-ACPs -> Crotonyl-ACPs + H2O  (cytosol)

palmitate biosynthesis I (animals and fungi)
1. Crotonyl-[acyl-carrier protein] reductase (NADP), EC 1.3.1.39
   NADPH + H+ + Crotonyl-ACPs -> NADP + Butyryl-ACP  (cytosol)

mixed acid fermentation
1. phosphate:oxaloacetate carboxy-lyase (phosphorylating), EC 4.1.1.31
   Phosphate + Oxaloacetate -> Phosphoenolpyruvate + H2CO3  (cytosol)

dissimilatory sulfate reduction II (to thiosulfate)
1. rxn46249_c0
   3 H2O + H2S2O3 + 2 an oxidized electron carrier -> 3 H+ + 2 Sulfite + 2 A(H2)  (cytosol)

L-cysteine degradation II
1. rxn47875_c0
   L-Cysteine -> H+ + H2S + Dehydroalanine  (cytosol)